Path2Models BMID000000140599: Nicotinate and nicotinamide metabolism
Organism: Deinococcus geothermalis (strain DSM 11300)
22 reactions and 23 genes.
The model assigns no subsystems; reactions are grouped by the KEGG pathway of their KEGG reaction, so a group may be only a fragment of its pathway. Arrows are two-way because the pipeline did not curate directions.

- H(+) + hydrogen peroxide + Iminoaspartate <=> dioxygen + L-aspartate(1-) in the intracellular. L-aspartate:oxygen oxidoreductase (EC 1.4.3.16), encoded by Dgeo_1162 or MetaCyc_GHMU_1184_MONOMER. KEGG R00481.
- H(+) + H(+) + Iminoaspartate + NADPH <=> L-aspartate(1-) + NADP(+) in the intracellular. L-aspartate:NADP+ oxidoreductase (deaminating) (EC 1.4.1.21), encoded by Dgeo_1162. KEGG R07407.
- H(+) + H(+) + NADH(2-) + Iminoaspartate <=> L-aspartate(1-) + NAD(+) in the intracellular. L-aspartate:NAD+ oxidoreductase (deaminating) (EC 1.4.1.21), encoded by Dgeo_1162. KEGG R07410.
- H(+) + diphosphate(3-) + AMP + NAD(+) <=> NH4(+) + ATP + deamido-NAD(2-) in the intracellular. deamido-NAD+:ammonia ligase (AMP-forming) (EC 6.3.1.5, 6.3.5.1), encoded by Dgeo_1327 or MetaCyc_GHMU_1349_MONOMER. KEGG R00189.
- H(+) + nicotinate beta-D-ribonucleotide + ATP <=> diphosphate(3-) + deamido-NAD(2-) in the intracellular. ATP:nicotinamide-nucleotide adenylyltransferase (EC 2.7.7.1, 2.7.7.18), encoded by Dgeo_0228. KEGG R03005.
- H2O + ATP + deamido-NAD(2-) + L-glutamine zwitterion <=> H(+) + diphosphate(3-) + AMP + NAD(+) + L-glutamate in the intracellular. Deamido-NAD+:L-glutamine amido-ligase (AMP-forming) (EC 6.3.1.5, 6.3.5.1), encoded by Dgeo_1327. KEGG R00257.
- H(+) + ATP + beta-nicotinamide D-ribonucleotide <=> diphosphate(3-) + NAD(+) in the intracellular. ATP:nicotinamide-nucleotide adenylyltransferase (EC 2.7.7.1, 2.7.7.18), encoded by Dgeo_0228 or MetaCyc_GHMU_231_MONOMER or MetaCyc_GHMU_1346_MONOMER. KEGG R00137.
- H2O + NAD(+) <=> 2 H(+) + AMP + beta-nicotinamide D-ribonucleotide in the intracellular. NAD+ phosphohydrolase (EC 3.6.1.22, 3.6.1.9, 6.5.1.2), encoded by MetaCyc_GHMU_2415_MONOMER. KEGG R00103.
- H2O + beta-nicotinamide D-ribonucleotide <=> beta-nicotinamide D-riboside + phosphate in the intracellular. Nicotinamide ribonucleotide phosphohydrolase (EC 3.1.3.5), encoded by Dgeo_0040 or Dgeo_2368 or Dgeo_2751 or MetaCyc_GHMU_2663_MONOMER. KEGG R02323.
- H(+) + nicotinamide + beta-D-ribose <=> beta-nicotinamide D-riboside + H2O in the intracellular. N-ribosylnicotinamide ribohydrolase (EC 3.2.2.1, 3.2.2.3), encoded by Dgeo_1652. KEGG R01273.
- H(+) + nicotinamide + alpha-D-ribose 1-phosphate(2-) <=> beta-nicotinamide D-riboside + phosphate in the intracellular. N-Ribosylnicotinamide:orthophosphate ribosyltransferase (EC 2.4.2.1), encoded by Dgeo_1497 or Dgeo_1596. KEGG R02294.
- H(+) + beta-nicotinamide D-ribonucleotide + ADP <=> beta-nicotinamide D-riboside + ATP in the intracellular. ATP:N-ribosylnicotinamide 5'-phosphotransferase (EC 2.7.1.22), no gene assigned. KEGG R02324.
- H2O + beta-nicotinamide D-ribonucleotide <=> H(+) + nicotinamide + D-ribose 5-phosphate in the intracellular. Nicotinamide D-ribonucleotide phosphoribohydrolase (EC 3.2.2.14), no gene assigned. KEGG R01270.
- H2O + nicotinamide <=> NH4(+) + nicotinate in the intracellular. Nicotinamide amidohydrolase (EC 3.5.1.19), encoded by MetaCyc_GHMU_1356_MONOMER or MetaCyc_GHMU_1376_MONOMER. KEGG R01268.
- H(+) + nicotinate + alpha-D-ribose 1-phosphate(2-) <=> beta-D-ribosylnicotinate + phosphate in the intracellular. Nicotinate D-ribonucleoside:orthophosphate ribosyltransferase (EC 2.4.2.1), encoded by Dgeo_1497 or Dgeo_1596. KEGG R02295.
- nicotinate beta-D-ribonucleotide + H2O <=> beta-D-ribosylnicotinate + phosphate in the intracellular. Nicotinate D-ribonucleotide phosphohydrolase (EC 3.1.3.5), encoded by Dgeo_0040 or Dgeo_2368 or Dgeo_2751. KEGG R03346.
- H(+) + nicotinate + 5-phosphoribosyl diphosphate <=> diphosphate(3-) + nicotinate beta-D-ribonucleotide in the intracellular. Nicotinate D-ribonucleotide:diphosphate phosphoribosyltransferase (EC 2.4.2.11), encoded by Dgeo_1325 or MetaCyc_GHMU_1347_MONOMER. KEGG R01724.
- 2 H(+) + 5-phosphoribosyl diphosphate + quinolinate(2-) <=> diphosphate(3-) + CO(2) + nicotinate beta-D-ribonucleotide in the intracellular. Nicotinate-nucleotide:pyrophosphate phosphoribosyltransferase (carboxylating) (EC 2.4.2.19), encoded by Dgeo_1163 or MetaCyc_GHMU_1185_MONOMER. KEGG R03348.
- H2O + beta-nicotinamide D-ribonucleotide <=> NH4(+) + nicotinate beta-D-ribonucleotide in the intracellular. Nicotinamide-D-ribonucleotide amidohydrolase (EC 3.5.1.42), no gene assigned. KEGG R02322.
- H2O + NAD(+) <=> H(+) + nicotinamide + ADP-D-ribose in the intracellular. NAD nucleosidase, mitochondrial (EC 3.2.2.5, 3.2.2.6, 3.5.1.-), no gene assigned. KEGG R00102.
- H2O + NADP(+) <=> NAD(+) + phosphate in the intracellular. NADP+ 2'-phosphohydrolase (EC 3.1.3.-), no gene assigned. KEGG R00118.
- Iminoaspartate + glycerone phosphate <=> 2 H2O + quinolinate(2-) + phosphate in the intracellular. glycerone phosphate:iminosuccinate alkyltransferase (cyclizing) (EC 2.5.1.72), encoded by Dgeo_1164 or MetaCyc_GHMU_1186_MONOMER. KEGG R04292.

Genes: Dgeo_1162, MetaCyc_GHMU_1184_MONOMER, Dgeo_1164, MetaCyc_GHMU_1186_MONOMER, Dgeo_1163, MetaCyc_GHMU_1185_MONOMER, Dgeo_0040, Dgeo_2368, Dgeo_2751, Dgeo_1497, Dgeo_1596, Dgeo_0228, Dgeo_1327, MetaCyc_GHMU_1349_MONOMER, Dgeo_1325, MetaCyc_GHMU_1347_MONOMER, MetaCyc_GHMU_231_MONOMER, MetaCyc_GHMU_1346_MONOMER, MetaCyc_GHMU_2663_MONOMER, Dgeo_1652, MetaCyc_GHMU_2415_MONOMER, MetaCyc_GHMU_1356_MONOMER, MetaCyc_GHMU_1376_MONOMER